M10_S153.asm1 (Gibbons-Lab/2023_cdiff_venturelli): Phenylalanine, tyrosine and tryptophan biosynthesis
Organism: an organism or community that the file does not name
7 reactions and 9 genes.
The model file names no subsystems; reactions are grouped by the subsystem or pathway that their identifiers have in BiGG, VMH, KEGG or MetaCyc, so a group may be only a fragment of its pathway.

1. Prephenate transaminase (AROAT)
   L-Glutamate + H+ + Prephenate <=> L-Arogenate + 2-Oxoglutarate  (cytosol)

2. ARNO
   L-Arogenate + Nicotinamide adenine dinucleotide => CO2 + H+ + Nicotinamide adenine dinucleotide - reduced + L-Tyrosine  (cytosol)
   Genes: M10_S153_k141_71_19

3. L-Arogenate hydro-lyase (AROH), EC 4.2.1.51, 4.2.1.91
   L-Arogenate => CO2 + H2O + L-Phenylalanine  (cytosol)
   Genes: M10_S153_k141_71_16
   Rhea 12536, 12537; KEGG R00691; MetaNetX MNXR95958

4. C4HP
   3-(4-Hydroxyphenyl)pyruvate + H+ <=> 4-Hydroxyphenylacetaldehyde + CO2  (cytosol)
   Genes: M10_S153_k141_71_164

5. HPH4CL
   4-Hydroxyphenylacetate + H+ => CO2 + 4-methylphenol  (cytosol)
   Genes: M10_S153_k141_83_140 and M10_S153_k141_83_141 and M10_S153_k141_83_142

6. O2XOADOX
   2 Oxoadipate + Coenzyme A + 5 H+ + Nicotinamide adenine dinucleotide <=> CO2 + Glutaryl-CoA + Nicotinamide adenine dinucleotide - reduced  (cytosol)
   Genes: M10_S153_k141_40_21 and M10_S153_k141_48_101

7. SKDH_1
   3-Dehydroshikimate + H+ + Nicotinamide adenine dinucleotide - reduced => Nicotinamide adenine dinucleotide + Shikimate  (cytosol)
   Genes: M10_S153_k141_77_12

Genes: M10_S153_k141_71_19, M10_S153_k141_71_16, M10_S153_k141_71_164, M10_S153_k141_83_140, M10_S153_k141_83_141, M10_S153_k141_83_142, M10_S153_k141_40_21, M10_S153_k141_48_101, M10_S153_k141_77_12